A KEGG organism pathway
Organism: Mesorhizobium sp. WSM4906 (Prokaryotes > Bacteria > Alphaproteobacteria > Mesorhizobium)
Genes are placed on KEGG's reference pathway by orthology. The organism may not use every step.
Only part of this genome's gene assignments is listed here.

Reactions
Malonyl-CoA + Acyl-carrier protein => Malonyl-[acyl-carrier protein]. Malonyl-CoA + Acyl-carrier protein <=> CoA + Malonyl-[acyl-carrier protein] (R01626, EC 2.3.1.39). Catalysed by [acyl-carrier-protein] S-malonyltransferase: fabD (QAZ22_26395).
Apo-[acyl-carrier protein] => Acyl-carrier protein. CoA + Apo-[acyl-carrier protein] <=> Adenosine 3',5'-bisphosphate + Acyl-carrier protein (R01625, EC 2.7.8.7). Catalysed by holo-[acyl-carrier protein] synthase: acpS (QAZ22_26795).

This pathway is Mycolic acid biosynthesis - Mesorhizobium sp. WSM4906.
KEGG pathway mewm00074
Class: Metabolism > Lipid metabolism
